A KEGG organism pathway
Organism: Buchnera aphidicola Sg (Schizaphis graminum) (Prokaryotes > Bacteria > Enterobacteria > Buchnera)
The steps and any description are KEGG's general ones. This genome's genes are matched to them by orthology.

Reaction sequence 1 (genes listed for only part of it)
(1) Tetrahydrofolate <=> 5,10-Methylenetetrahydrofolate. 5,10-Methylenetetrahydrofolate + Glycine + H2O <=> Tetrahydrofolate + L-Serine (R00945, EC 2.1.2.1). Catalysed by glycine hydroxymethyltransferase: glyA (BUsg_278).
(2) 5,10-Methylenetetrahydrofolate <=> 5,10-Methenyltetrahydrofolate. 5,10-Methylenetetrahydrofolate + NADP+ <=> 5,10-Methenyltetrahydrofolate + NADPH (R01220, EC 1.5.1.5). Catalysed by methylenetetrahydrofolate dehydrogenase (NADP+) / methenyltetrahydrofolate cyclohydrolase: folD (BUsg_470).
(3) 5,10-Methenyltetrahydrofolate <=> 10-Formyltetrahydrofolate. 5,10-Methenyltetrahydrofolate + H2O <=> 10-Formyltetrahydrofolate + H+ (R01655, EC 3.5.4.9). Catalysed by methylenetetrahydrofolate dehydrogenase (NADP+) / methenyltetrahydrofolate cyclohydrolase: folD.
(4) 10-Formyltetrahydrofolate <=> Tetrahydrofolate. Reaction R00943. No gene is listed for this step.

Further reactions
  L-Methionine => S-Adenosyl-L-methionine. Orthophosphate + Diphosphate + S-Adenosyl-L-methionine <=> ATP + L-Methionine + H2O (R00177, EC 2.5.1.6). Catalysed by S-adenosylmethionine synthetase: metK (BUsg_393).
  5,10-Methylenetetrahydrofolate <=> Dihydrofolate. dUMP + 5,10-Methylenetetrahydrofolate <=> Dihydrofolate + dTMP (R02101, EC 2.1.1.45). Catalysed by thymidylate synthase: thyA (BUsg_425).
  Dihydrofolate <=> Tetrahydrofolate. Tetrahydrofolate + NAD+ <=> Dihydrofolate + NADH + H+ (R00936, EC 1.5.1.3). Catalysed by dihydrofolate reductase: folA (BUsg_136).
  Dihydrofolate <=> Tetrahydrofolate. Tetrahydrofolate + NADP+ <=> Dihydrofolate + NADPH + H+ (R00939, EC 1.5.1.3). Catalysed by dihydrofolate reductase: folA.
  5,10-Methylenetetrahydrofolate => 5-Methyltetrahydrofolate. 5-Methyltetrahydrofolate + NAD+ <=> 5,10-Methylenetetrahydrofolate + NADH + H+ (R07168, EC 1.5.1.54). Catalysed by methylenetetrahydrofolate reductase (NADH): metF (BUsg_043).
  Folinic acid => 5,10-Methenyltetrahydrofolate. ATP + Folinic acid + H+ <=> ADP + Orthophosphate + 5,10-Methenyltetrahydrofolate (R02301, EC 6.3.3.2). Catalysed by 5-formyltetrahydrofolate cyclo-ligase: ygfA (BUsg_396).
  10-Formyltetrahydrofolate <=> Tetrahydrofolate. 10-Formyltetrahydrofolate + 1-(5'-Phosphoribosyl)-5-amino-4-imidazolecarboxamide <=> Tetrahydrofolate + 1-(5'-Phosphoribosyl)-5-formamido-4-imidazolecarboxamide (R04560, EC 2.1.2.3). Catalysed by phosphoribosylaminoimidazolecarboxamide formyltransferase / IMP cyclohydrolase: purH (BUsg_032).
  Folate => Tetrahydrofolate. Tetrahydrofolate + 2 NAD+ <=> Folate + 2 NADH + 2 H+ (R00937, EC 1.5.1.3). Catalysed by dihydrofolate reductase: folA.
  Folate => Tetrahydrofolate. Tetrahydrofolate + 2 NADP+ <=> Folate + 2 NADPH + 2 H+ (R00940, EC 1.5.1.3). Catalysed by dihydrofolate reductase: folA.
  Folate <=> Dihydrofolate. Dihydrofolate + NAD+ <=> Folate + NADH + H+ (R02235, EC 1.5.1.3). Catalysed by dihydrofolate reductase: folA.
  Folate <=> Dihydrofolate. Dihydrofolate + NADP+ <=> Folate + NADPH + H+ (R02236, EC 1.5.1.3). Catalysed by dihydrofolate reductase: folA.

Other genes on the map
  lpdA (BUsg_201): dihydrolipoamide dehydrogenase [K00382; EC 1.8.1.4]

The pathway described above: One carbon pool by folate - Buchnera aphidicola Sg (Schizaphis graminum)
KEGG pathway bas00670
Class: Metabolism > Metabolism of cofactors and vitamins
